One subsystem of AGORA2 Acinetobacter baumannii AB 2008 15 52, a genome-scale metabolic model of Acinetobacter baumannii AB 2008 15 52, version 2.01: 3 reactions and 2 genes.

1. 6, 7-Dihydropteridine Reductase, EC 1.5.1.34
   6,7-dihydrobiopterin + H+ + NADH => NAD+ + 5,6,7,8-tetrahydrobiopterin  (cytosol)
   Genes: B753_RS0106100

2. GTP Cyclohydrolase I, EC 3.5.4.16
   GTP + H2O => 7,8-dihydroneopterin 3-triphosphate(4-) + Formate + H+  (cytosol)
   Genes: 1221257.3.555_1.peg

3. NADPH:6, 7-Dihydropteridine Oxidoreductase Ec:1.5.1.34
   6,7-dihydrobiopterin + H+ + NADPH => NADP+ + 5,6,7,8-tetrahydrobiopterin  (cytosol)
   Genes: B753_RS0106100

Subsystem: Tetrahydrobiopterin metabolism